One subsystem of BA (cumbof/muODE), a genome-scale metabolic model of an organism or community that the file does not name: 4 reactions and 3 genes.

1. 1-Deoxy-D-xylulose-5-phosphate pyruvate-lyase (carboxylating), EC 2.2.1.7
   H+ + Pyruvate + Glyceraldehyde3-phosphate => CO2 + 1-deoxy-D-xylulose5-phosphate  (cytosol)
   Genes: AP009256_1_532

2. thiazole synthase, EC 2.8.1.10
   1-deoxy-D-xylulose5-phosphate + C-terminal Gly-NH-CH(2)-C(O)SH residue + Iminoglycine => 2 H2O + (2R,5Z)-4-methyl-5-[2-(phosphonatooxy)ethylidene]-2,5-dihydro-1,3-thiazole-2-carboxylate + C-terminal Gly-Gly residue  (cytosol)
   Genes: AP009256_1_93

3. RXN-9787, EC 2.8.1.7
   L-Cysteine + a [ThiI sulfur-carrier protein]-L-cysteine => L-Alanine + a ThiI persulfide  (cytosol)
   Genes: AP009256_1_736

4. RXN-9788, EC 2.8.1.7
   2 Reducedferredoxin + a ThiI persulfide + Adenylated-ThiS-Proteins => AMP + 2 Oxidizedferredoxin + a [ThiI sulfur-carrier protein]-L-cysteine + C-terminal Gly-NH-CH(2)-C(O)SH residue  (cytosol)
   Genes: AP009256_1_736

Genes: AP009256_1_532, AP009256_1_736, AP009256_1_93

Subsystem: thiazole component of thiamine diphosphate biosynthesis I